Transport in Saccharomyces cerevisiae S288C (part 5 of 9)
Subsystem of ecYeast9-basic (HanhanXioyoge/ECOMAP), a genome-scale metabolic model of Saccharomyces cerevisiae S288C. It holds 1608 reactions and 286 genes.
The model file names no subsystems; reactions are grouped by the subsystem or pathway that their identifiers have in BiGG, VMH, KEGG or MetaCyc, so a group may be only a fragment of its pathway.

750. palmitoleoyl-CoA transport, cytoplasm-lipid particle (r_3578)
   palmitoleoyl-CoA(4-) [cytoplasm] <-> palmitoleoyl-CoA(4-) [lipid particle]

751. glycerol-3-phosphate acyltransferase (16:1), lipid particle (r_2317), EC 2.3.1.15, 2.3.1.42
   glycerol 3-phosphate [lipid particle] + 2 H+ [endoplasmic reticulum membrane] + palmitoleoyl-CoA(4-) [lipid particle] -> CoA [lipid particle] + 1-acyl-sn-glycerol 3-phosphate (16:1) [lipid particle]
   Genes: GPT2 [YKR067W]

752. stearoyl-CoA transport, cytoplasm-lipid particle (r_3579)
   stearoyl-CoA [cytoplasm] <-> stearoyl-CoA [lipid particle]

753. glycerol-3-phosphate acyltransferase (18:0), lipid particle (r_2318), EC 2.3.1.15, 2.3.1.42
   glycerol 3-phosphate [lipid particle] + 2 H+ [endoplasmic reticulum membrane] + stearoyl-CoA [lipid particle] -> CoA [lipid particle] + 1-acyl-sn-glycerol 3-phosphate (18:0) [lipid particle]
   Genes: GPT2 [YKR067W]

754. oleoyl-CoA transport, cytoplasm-lipid particle (r_3580)
   oleoyl-CoA [cytoplasm] <-> oleoyl-CoA [lipid particle]

755. glycerol-3-phosphate acyltransferase (18:1), lipid particle (r_2319), EC 2.3.1.15, 2.3.1.42
   glycerol 3-phosphate [lipid particle] + 2 H+ [endoplasmic reticulum membrane] + oleoyl-CoA [lipid particle] -> CoA [lipid particle] + 1-acyl-sn-glycerol 3-phosphate (18:1) [lipid particle]
   Genes: GPT2 [YKR067W]

756. glycerol 3-phosphate transport, cytoplasm-lipid particle (r_3581)
   glycerol 3-phosphate [cytoplasm] <-> glycerol 3-phosphate [lipid particle]

757. NADPH transport, cytoplasm-lipid particle (r_3583)
   NADPH [cytoplasm] <-> NADPH [lipid particle]

758. ATP transport, cytoplasm-lipid particle (r_3585)
   ATP [cytoplasm] <-> ATP [lipid particle]

759. AMP transport, cytoplasm-lipid particle (r_3586)
   AMP [cytoplasm] <-> AMP [lipid particle]

760. diphosphate transport, cytoplasm-lipid particle (r_3587)
   diphosphate [cytoplasm] <-> diphosphate [lipid particle]

761. H2O transport, cytoplasm-lipid particle (r_3596)
   H2O [cytoplasm] <-> H2O [lipid particle]

762. glycerol transport, lipid particle-cytoplasm (r_3597)
   glycerol [lipid particle] <-> glycerol [cytoplasm]

763. glycerol transport via channel (r_1172)
   glycerol [cytoplasm] -> glycerol [extracellular]
   Genes: AQY3 [YFL054C] or FPS1 [YLL043W]

764. glycerol transport (r_1171)
   glycerol [extracellular] + H+ [extracellular] -> glycerol [cytoplasm] + H+ [cytoplasm]
   Genes: STL1 [YDR536W] or GUP1 [YGL084C] or GUP2 [YPL189W]

765. docosanoyl-CoA transport, lipid particle-cytoplasm (r_3598)
   docosanoyl-CoA [lipid particle] <-> docosanoyl-CoA [cytoplasm]

766. fatty acyl-CoA transport via ABC system (C22:0) (r_2226)
   ATP [cytoplasm] + H2O [cytoplasm] + docosanoyl-CoA [cytoplasm] -> ADP [cytoplasm] + H+ [cytoplasm] + phosphate [cytoplasm] + docosanoyl-CoA [peroxisome]
   Genes: PXA2 [YKL188C] and PXA1 [YPL147W]

767. docosanoyl-CoA transport, cytoplasm-ER membrane (r_3522)
   docosanoyl-CoA [cytoplasm] <-> docosanoyl-CoA [endoplasmic reticulum membrane]

768. docosanoyl-CoA transport, cell envelope-cytoplasm (r_3613)
   docosanoyl-CoA [cell envelope] <-> docosanoyl-CoA [cytoplasm]

769. tetracosanoyl-CoA transport, lipid particle-cytoplasm (r_3599)
   tetracosanoyl-CoA [lipid particle] <-> tetracosanoyl-CoA [cytoplasm]

770. tetracosanoyl-CoA transport (r_2063)
   tetracosanoyl-CoA [cytoplasm] <-> tetracosanoyl-CoA [endoplasmic reticulum]

771. fatty acyl-CoA transport via ABC system (C24:0) (r_2227)
   ATP [cytoplasm] + H2O [cytoplasm] + tetracosanoyl-CoA [cytoplasm] -> ADP [cytoplasm] + H+ [cytoplasm] + phosphate [cytoplasm] + tetracosanoyl-CoA [peroxisome]
   Genes: PXA2 [YKL188C] and PXA1 [YPL147W]

772. tetracosanoyl-CoA transport, cytoplasm-ER membrane (r_3523)
   tetracosanoyl-CoA [cytoplasm] <-> tetracosanoyl-CoA [endoplasmic reticulum membrane]

773. tetracosanoyl-CoA transport, cell envelope-cytoplasm (r_3614)
   tetracosanoyl-CoA [cell envelope] <-> tetracosanoyl-CoA [cytoplasm]

774. hexacosanoyl-CoA transport, lipid particle-cytoplasm (r_3600)
   hexacosanoyl-CoA [lipid particle] <-> hexacosanoyl-CoA [cytoplasm]

775. hexacosanoyl-CoA transport (r_1833)
   hexacosanoyl-CoA [cytoplasm] <-> hexacosanoyl-CoA [endoplasmic reticulum]

776. fatty acyl-CoA transport via ABC system (C26:0) (r_2228)
   ATP [cytoplasm] + H2O [cytoplasm] + hexacosanoyl-CoA [cytoplasm] -> ADP [cytoplasm] + H+ [cytoplasm] + hexacosanoyl-CoA [peroxisome] + phosphate [cytoplasm]
   Genes: PXA2 [YKL188C] and PXA1 [YPL147W]

777. hexacosanoyl-CoA transport, cytoplasm-ER membrane (r_3524)
   hexacosanoyl-CoA [cytoplasm] <-> hexacosanoyl-CoA [endoplasmic reticulum membrane]

778. hexacosanoyl-CoA transport, cell envelope-cytoplasm (r_3615)
   hexacosanoyl-CoA [cell envelope] <-> hexacosanoyl-CoA [cytoplasm]

779. ATP transport, cytoplasm-cell envelope (r_3601)
   ATP [cytoplasm] <-> ATP [cell envelope]

780. ADP transport, cytoplasm-cell envelope (r_3602)
   ADP [cytoplasm] <-> ADP [cell envelope]

781. H+ transport, cytoplasm-cell envelope (r_3603)
   H+ [cytoplasm] <-> H+ [cell envelope]

782. H2O transport, cytoplasm-cell envelope (r_3604)
   H2O [cytoplasm] <-> H2O [cell envelope]
   Genes: AQY2 [YLL052C] or YLL053C or AQY1 [YPR192W]

783. phosphate transport, cytoplasm-cell envelope (r_3605)
   phosphate [cytoplasm] <-> phosphate [cell envelope]
   Genes: PHO87 [YCR037C] or PHO90 [YJL198W] or PHO84 [YML123C]

784. icosanoyl-CoA transport, cell envelope-cytoplasm (r_3612)
   icosanoyl-CoA [cell envelope] <-> icosanoyl-CoA [cytoplasm]

785. fatty acyl-CoA transport via ABC system (C20:0) (r_2225)
   ATP [cytoplasm] + H2O [cytoplasm] + icosanoyl-CoA [cytoplasm] -> ADP [cytoplasm] + H+ [cytoplasm] + phosphate [cytoplasm] + icosanoyl-CoA [peroxisome]
   Genes: PXA2 [YKL188C] and PXA1 [YPL147W]

786. icosanoyl-CoA transport, cytoplasm-ER membrane (r_3521)
   icosanoyl-CoA [cytoplasm] <-> icosanoyl-CoA [endoplasmic reticulum membrane]

787. 1-phosphatidyl-1D-myo-inositol 4,5-bisphosphate (1-16:0, 2-16:1) transport, cell envelope-cytoplasm (r_3616)
   1-phosphatidyl-1D-myo-inositol 4,5-bisphosphate (1-16:0, 2-16:1) [cell envelope] <-> 1-phosphatidyl-1D-myo-inositol 4,5-bisphosphate (1-16:0, 2-16:1) [cytoplasm]

788. 1-phosphatidyl-1D-myo-inositol 4,5-bisphosphate (1-16:0, 2-16:1) transport, nucleus-cytoplasm (r_3632)
   1-phosphatidyl-1D-myo-inositol 4,5-bisphosphate (1-16:0, 2-16:1) [nucleus] <-> 1-phosphatidyl-1D-myo-inositol 4,5-bisphosphate (1-16:0, 2-16:1) [cytoplasm]

789. 1-phosphatidyl-1D-myo-inositol 4,5-bisphosphate (1-16:1, 2-16:1) transport, cell envelope-cytoplasm (r_3617)
   1-phosphatidyl-1D-myo-inositol 4,5-bisphosphate (1-16:1, 2-16:1) [cell envelope] <-> 1-phosphatidyl-1D-myo-inositol 4,5-bisphosphate (1-16:1, 2-16:1) [cytoplasm]

790. 1-phosphatidyl-1D-myo-inositol 4,5-bisphosphate (1-16:1, 2-16:1) transport, nucleus-cytoplasm (r_3633)
   1-phosphatidyl-1D-myo-inositol 4,5-bisphosphate (1-16:1, 2-16:1) [nucleus] <-> 1-phosphatidyl-1D-myo-inositol 4,5-bisphosphate (1-16:1, 2-16:1) [cytoplasm]

791. 1-phosphatidyl-1D-myo-inositol 4,5-bisphosphate (1-18:0, 2-16:1) transport, cell envelope-cytoplasm (r_3618)
   1-phosphatidyl-1D-myo-inositol 4,5-bisphosphate (1-18:0, 2-16:1) [cell envelope] <-> 1-phosphatidyl-1D-myo-inositol 4,5-bisphosphate (1-18:0, 2-16:1) [cytoplasm]

792. 1-phosphatidyl-1D-myo-inositol 4,5-bisphosphate (1-18:0, 2-16:1) transport, nucleus-cytoplasm (r_3634)
   1-phosphatidyl-1D-myo-inositol 4,5-bisphosphate (1-18:0, 2-16:1) [nucleus] <-> 1-phosphatidyl-1D-myo-inositol 4,5-bisphosphate (1-18:0, 2-16:1) [cytoplasm]

793. 1-phosphatidyl-1D-myo-inositol 4,5-bisphosphate (1-18:1, 2-16:1) transport, cell envelope-cytoplasm (r_3619)
   1-phosphatidyl-1D-myo-inositol 4,5-bisphosphate (1-18:1, 2-16:1) [cell envelope] <-> 1-phosphatidyl-1D-myo-inositol 4,5-bisphosphate (1-18:1, 2-16:1) [cytoplasm]

794. 1-phosphatidyl-1D-myo-inositol 4,5-bisphosphate (1-18:1, 2-16:1) transport, nucleus-cytoplasm (r_3635)
   1-phosphatidyl-1D-myo-inositol 4,5-bisphosphate (1-18:1, 2-16:1) [nucleus] <-> 1-phosphatidyl-1D-myo-inositol 4,5-bisphosphate (1-18:1, 2-16:1) [cytoplasm]

795. 1-phosphatidyl-1D-myo-inositol 4,5-bisphosphate (1-16:0, 2-18:1) transport, cell envelope-cytoplasm (r_3620)
   1-phosphatidyl-1D-myo-inositol 4,5-bisphosphate (1-16:0, 2-18:1) [cell envelope] <-> 1-phosphatidyl-1D-myo-inositol 4,5-bisphosphate (1-16:0, 2-18:1) [cytoplasm]

796. 1-phosphatidyl-1D-myo-inositol 4,5-bisphosphate (1-16:0, 2-18:1) transport, nucleus-cytoplasm (r_3636)
   1-phosphatidyl-1D-myo-inositol 4,5-bisphosphate (1-16:0, 2-18:1) [nucleus] <-> 1-phosphatidyl-1D-myo-inositol 4,5-bisphosphate (1-16:0, 2-18:1) [cytoplasm]

797. 1-phosphatidyl-1D-myo-inositol 4,5-bisphosphate (1-16:1, 2-18:1) transport, cell envelope-cytoplasm (r_3621)
   1-phosphatidyl-1D-myo-inositol 4,5-bisphosphate (1-16:1, 2-18:1) [cell envelope] <-> 1-phosphatidyl-1D-myo-inositol 4,5-bisphosphate (1-16:1, 2-18:1) [cytoplasm]

798. 1-phosphatidyl-1D-myo-inositol 4,5-bisphosphate (1-16:1, 2-18:1) transport, nucleus-cytoplasm (r_3637)
   1-phosphatidyl-1D-myo-inositol 4,5-bisphosphate (1-16:1, 2-18:1) [nucleus] <-> 1-phosphatidyl-1D-myo-inositol 4,5-bisphosphate (1-16:1, 2-18:1) [cytoplasm]

799. 1-phosphatidyl-1D-myo-inositol 4,5-bisphosphate (1-18:0, 2-18:1) transport, cell envelope-cytoplasm (r_3622)
   1-phosphatidyl-1D-myo-inositol 4,5-bisphosphate (1-18:0, 2-18:1) [cell envelope] <-> 1-phosphatidyl-1D-myo-inositol 4,5-bisphosphate (1-18:0, 2-18:1) [cytoplasm]

800. 1-phosphatidyl-1D-myo-inositol 4,5-bisphosphate (1-18:0, 2-18:1) transport, nucleus-cytoplasm (r_3638)
   1-phosphatidyl-1D-myo-inositol 4,5-bisphosphate (1-18:0, 2-18:1) [nucleus] <-> 1-phosphatidyl-1D-myo-inositol 4,5-bisphosphate (1-18:0, 2-18:1) [cytoplasm]

801. 1-phosphatidyl-1D-myo-inositol 4,5-bisphosphate (1-18:1, 2-18:1) transport, cell envelope-cytoplasm (r_3623)
   1-phosphatidyl-1D-myo-inositol 4,5-bisphosphate (1-18:1, 2-18:1) [cell envelope] <-> 1-phosphatidyl-1D-myo-inositol 4,5-bisphosphate (1-18:1, 2-18:1) [cytoplasm]

802. 1-phosphatidyl-1D-myo-inositol 4,5-bisphosphate (1-18:1, 2-18:1) transport, nucleus-cytoplasm (r_3639)
   1-phosphatidyl-1D-myo-inositol 4,5-bisphosphate (1-18:1, 2-18:1) [nucleus] <-> 1-phosphatidyl-1D-myo-inositol 4,5-bisphosphate (1-18:1, 2-18:1) [cytoplasm]

803. 1-phosphatidyl-1D-myo-inositol 4-phosphate (1-16:0, 2-16:1) transport, cell envelope-cytoplasm (r_3624)
   1-phosphatidyl-1D-myo-inositol 4-phosphate (1-16:0, 2-16:1) [cell envelope] <-> 1-phosphatidyl-1D-myo-inositol 4-phosphate (1-16:0, 2-16:1) [cytoplasm]

804. 1-phosphatidyl-1D-myo-inositol 4-phosphate (1-16:1, 2-16:1) transport, cell envelope-cytoplasm (r_3625)
   1-phosphatidyl-1D-myo-inositol 4-phosphate (1-16:1, 2-16:1) [cell envelope] <-> 1-phosphatidyl-1D-myo-inositol 4-phosphate (1-16:1, 2-16:1) [cytoplasm]

805. 1-phosphatidyl-1D-myo-inositol 4-phosphate (1-18:0, 2-16:1) transport, cell envelope-cytoplasm (r_3626)
   1-phosphatidyl-1D-myo-inositol 4-phosphate (1-18:0, 2-16:1) [cell envelope] <-> 1-phosphatidyl-1D-myo-inositol 4-phosphate (1-18:0, 2-16:1) [cytoplasm]

806. 1-phosphatidyl-1D-myo-inositol 4-phosphate (1-18:1, 2-16:1) transport, cell envelope-cytoplasm (r_3627)
   1-phosphatidyl-1D-myo-inositol 4-phosphate (1-18:1, 2-16:1) [cell envelope] <-> 1-phosphatidyl-1D-myo-inositol 4-phosphate (1-18:1, 2-16:1) [cytoplasm]

807. 1-phosphatidyl-1D-myo-inositol 4-phosphate (1-16:0, 2-18:1) transport, cell envelope-cytoplasm (r_3628)
   1-phosphatidyl-1D-myo-inositol 4-phosphate (1-16:0, 2-18:1) [cell envelope] <-> 1-phosphatidyl-1D-myo-inositol 4-phosphate (1-16:0, 2-18:1) [cytoplasm]

808. 1-phosphatidyl-1D-myo-inositol 4-phosphate (1-16:1, 2-18:1) transport, cell envelope-cytoplasm (r_3629)
   1-phosphatidyl-1D-myo-inositol 4-phosphate (1-16:1, 2-18:1) [cell envelope] <-> 1-phosphatidyl-1D-myo-inositol 4-phosphate (1-16:1, 2-18:1) [cytoplasm]

809. 1-phosphatidyl-1D-myo-inositol 4-phosphate (1-18:0, 2-18:1) transport, cell envelope-cytoplasm (r_3630)
   1-phosphatidyl-1D-myo-inositol 4-phosphate (1-18:0, 2-18:1) [cell envelope] <-> 1-phosphatidyl-1D-myo-inositol 4-phosphate (1-18:0, 2-18:1) [cytoplasm]

810. 1-phosphatidyl-1D-myo-inositol 4-phosphate (1-18:1, 2-18:1) transport, cell envelope-cytoplasm (r_3631)
   1-phosphatidyl-1D-myo-inositol 4-phosphate (1-18:1, 2-18:1) [cell envelope] <-> 1-phosphatidyl-1D-myo-inositol 4-phosphate (1-18:1, 2-18:1) [cytoplasm]

811. diglyceride (1-16:0, 2-16:1) transport, nucleus-cytoplasm (r_3640)
   diglyceride (1-16:0, 2-16:1) [nucleus] <-> diglyceride (1-16:0, 2-16:1) [cytoplasm]

812. diglyceride (1-16:0, 2-16:1) transport, cytoplasm-ER membrane (r_3554)
   diglyceride (1-16:0, 2-16:1) [cytoplasm] <-> diglyceride (1-16:0, 2-16:1) [endoplasmic reticulum membrane]

813. diglyceride (1-16:0, 2-16:1) [endoplasmic reticulum membrane] SLIME rxn (r_4088)
   diglyceride (1-16:0, 2-16:1) [endoplasmic reticulum membrane] -> 0.568922 diglyceride backbone [endoplasmic reticulum membrane] + 0.256429 C16:0 chain [cytoplasm] + 0.254413 C16:1 chain [cytoplasm]

814. diglyceride transport (r_4058)
   diglyceride backbone [endoplasmic reticulum membrane] -> diglyceride backbone [cytoplasm]

815. diglyceride (1-16:0, 2-16:1) transport, cytoplasm-lipid particle (r_3588)
   diglyceride (1-16:0, 2-16:1) [cytoplasm] <-> diglyceride (1-16:0, 2-16:1) [lipid particle]

816. diglyceride (1-16:0, 2-16:1) transport, mitochondrial membrane-cytoplasm (r_3672)
   diglyceride (1-16:0, 2-16:1) [mitochondrial membrane] <-> diglyceride (1-16:0, 2-16:1) [cytoplasm]

817. diglyceride (1-16:1, 2-16:1) transport, nucleus-cytoplasm (r_3641)
   diglyceride (1-16:1, 2-16:1) [nucleus] <-> diglyceride (1-16:1, 2-16:1) [cytoplasm]

818. diglyceride (1-16:1, 2-16:1) transport, cytoplasm-ER membrane (r_3555)
   diglyceride (1-16:1, 2-16:1) [cytoplasm] <-> diglyceride (1-16:1, 2-16:1) [endoplasmic reticulum membrane]

819. diglyceride (1-16:1, 2-16:1) [endoplasmic reticulum membrane] SLIME rxn (r_4090)
   diglyceride (1-16:1, 2-16:1) [endoplasmic reticulum membrane] -> 0.56489 diglyceride backbone [endoplasmic reticulum membrane] + 0.508826 C16:1 chain [cytoplasm]

820. diglyceride (1-16:1, 2-16:1) transport, cytoplasm-lipid particle (r_3589)
   diglyceride (1-16:1, 2-16:1) [cytoplasm] <-> diglyceride (1-16:1, 2-16:1) [lipid particle]

821. diglyceride (1-16:1, 2-16:1) transport, mitochondrial membrane-cytoplasm (r_3673)
   diglyceride (1-16:1, 2-16:1) [mitochondrial membrane] <-> diglyceride (1-16:1, 2-16:1) [cytoplasm]

822. diglyceride (1-18:0, 2-16:1) transport, nucleus-cytoplasm (r_3642)
   diglyceride (1-18:0, 2-16:1) [nucleus] <-> diglyceride (1-18:0, 2-16:1) [cytoplasm]

823. diglyceride (1-18:0, 2-16:1) transport, cytoplasm-ER membrane (r_3556)
   diglyceride (1-18:0, 2-16:1) [cytoplasm] <-> diglyceride (1-18:0, 2-16:1) [endoplasmic reticulum membrane]

824. diglyceride (1-18:0, 2-16:1) [endoplasmic reticulum membrane] SLIME rxn (r_4092)
   diglyceride (1-18:0, 2-16:1) [endoplasmic reticulum membrane] -> 0.59496 diglyceride backbone [endoplasmic reticulum membrane] + 0.254413 C16:1 chain [cytoplasm] + 0.284483 C18:0 chain [cytoplasm]

825. diglyceride (1-18:0, 2-16:1) transport, cytoplasm-lipid particle (r_3590)
   diglyceride (1-18:0, 2-16:1) [cytoplasm] <-> diglyceride (1-18:0, 2-16:1) [lipid particle]

826. diglyceride (1-18:0, 2-16:1) transport, mitochondrial membrane-cytoplasm (r_3674)
   diglyceride (1-18:0, 2-16:1) [mitochondrial membrane] <-> diglyceride (1-18:0, 2-16:1) [cytoplasm]

827. diglyceride (1-18:1, 2-16:1) transport, nucleus-cytoplasm (r_3643)
   diglyceride (1-18:1, 2-16:1) [nucleus] <-> diglyceride (1-18:1, 2-16:1) [cytoplasm]

828. diglyceride (1-18:1, 2-16:1) transport, cytoplasm-ER membrane (r_3557)
   diglyceride (1-18:1, 2-16:1) [cytoplasm] <-> diglyceride (1-18:1, 2-16:1) [endoplasmic reticulum membrane]

829. diglyceride (1-18:1, 2-16:1) [endoplasmic reticulum membrane] SLIME rxn (r_4094)
   diglyceride (1-18:1, 2-16:1) [endoplasmic reticulum membrane] -> 0.592944 diglyceride backbone [endoplasmic reticulum membrane] + 0.254413 C16:1 chain [cytoplasm] + 0.282467 C18:1 chain [cytoplasm]

830. diglyceride (1-18:1, 2-16:1) transport, cytoplasm-lipid particle (r_3591)
   diglyceride (1-18:1, 2-16:1) [cytoplasm] <-> diglyceride (1-18:1, 2-16:1) [lipid particle]

831. diglyceride (1-18:1, 2-16:1) transport, mitochondrial membrane-cytoplasm (r_3675)
   diglyceride (1-18:1, 2-16:1) [mitochondrial membrane] <-> diglyceride (1-18:1, 2-16:1) [cytoplasm]

832. diglyceride (1-16:0, 2-18:1) transport, nucleus-cytoplasm (r_3644)
   diglyceride (1-16:0, 2-18:1) [nucleus] <-> diglyceride (1-16:0, 2-18:1) [cytoplasm]

833. diglyceride (1-16:0, 2-18:1) transport, cytoplasm-ER membrane (r_3558)
   diglyceride (1-16:0, 2-18:1) [cytoplasm] <-> diglyceride (1-16:0, 2-18:1) [endoplasmic reticulum membrane]

834. diglyceride (1-16:0, 2-18:1) [endoplasmic reticulum membrane] SLIME rxn (r_4089)
   diglyceride (1-16:0, 2-18:1) [endoplasmic reticulum membrane] -> 0.59496 diglyceride backbone [endoplasmic reticulum membrane] + 0.256429 C16:0 chain [cytoplasm] + 0.282467 C18:1 chain [cytoplasm]

835. diglyceride (1-16:0, 2-18:1) transport, cytoplasm-lipid particle (r_3592)
   diglyceride (1-16:0, 2-18:1) [cytoplasm] <-> diglyceride (1-16:0, 2-18:1) [lipid particle]

836. diglyceride (1-16:0, 2-18:1) transport, mitochondrial membrane-cytoplasm (r_3676)
   diglyceride (1-16:0, 2-18:1) [mitochondrial membrane] <-> diglyceride (1-16:0, 2-18:1) [cytoplasm]

837. diglyceride (1-16:1, 2-18:1) transport, nucleus-cytoplasm (r_3645)
   diglyceride (1-16:1, 2-18:1) [nucleus] <-> diglyceride (1-16:1, 2-18:1) [cytoplasm]

838. diglyceride (1-16:1, 2-18:1) transport, cytoplasm-ER membrane (r_3559)
   diglyceride (1-16:1, 2-18:1) [cytoplasm] <-> diglyceride (1-16:1, 2-18:1) [endoplasmic reticulum membrane]

839. diglyceride (1-16:1, 2-18:1) [endoplasmic reticulum membrane] SLIME rxn (r_4091)
   diglyceride (1-16:1, 2-18:1) [endoplasmic reticulum membrane] -> 0.592944 diglyceride backbone [endoplasmic reticulum membrane] + 0.254413 C16:1 chain [cytoplasm] + 0.282467 C18:1 chain [cytoplasm]

840. diglyceride (1-16:1, 2-18:1) transport, cytoplasm-lipid particle (r_3593)
   diglyceride (1-16:1, 2-18:1) [cytoplasm] <-> diglyceride (1-16:1, 2-18:1) [lipid particle]

841. diglyceride (1-16:1, 2-18:1) transport, mitochondrial membrane-cytoplasm (r_3677)
   diglyceride (1-16:1, 2-18:1) [mitochondrial membrane] <-> diglyceride (1-16:1, 2-18:1) [cytoplasm]

842. diglyceride (1-18:0, 2-18:1) transport, nucleus-cytoplasm (r_3646)
   diglyceride (1-18:0, 2-18:1) [nucleus] <-> diglyceride (1-18:0, 2-18:1) [cytoplasm]

843. diglyceride (1-18:0, 2-18:1) transport, cytoplasm-ER membrane (r_3560)
   diglyceride (1-18:0, 2-18:1) [cytoplasm] <-> diglyceride (1-18:0, 2-18:1) [endoplasmic reticulum membrane]

844. diglyceride (1-18:0, 2-18:1) [endoplasmic reticulum membrane] SLIME rxn (r_4093)
   diglyceride (1-18:0, 2-18:1) [endoplasmic reticulum membrane] -> 0.623014 diglyceride backbone [endoplasmic reticulum membrane] + 0.284483 C18:0 chain [cytoplasm] + 0.282467 C18:1 chain [cytoplasm]

845. diglyceride (1-18:0, 2-18:1) transport, cytoplasm-lipid particle (r_3594)
   diglyceride (1-18:0, 2-18:1) [cytoplasm] <-> diglyceride (1-18:0, 2-18:1) [lipid particle]

846. diglyceride (1-18:1, 2-18:1) transport, nucleus-cytoplasm (r_3647)
   diglyceride (1-18:1, 2-18:1) [nucleus] <-> diglyceride (1-18:1, 2-18:1) [cytoplasm]

847. diglyceride (1-18:1, 2-18:1) transport, cytoplasm-ER membrane (r_3561)
   diglyceride (1-18:1, 2-18:1) [cytoplasm] <-> diglyceride (1-18:1, 2-18:1) [endoplasmic reticulum membrane]

848. diglyceride (1-18:1, 2-18:1) [endoplasmic reticulum membrane] SLIME rxn (r_4095)
   diglyceride (1-18:1, 2-18:1) [endoplasmic reticulum membrane] -> 0.620998 diglyceride backbone [endoplasmic reticulum membrane] + 0.564934 C18:1 chain [cytoplasm]

849. diglyceride (1-18:1, 2-18:1) transport, cytoplasm-lipid particle (r_3595)
   diglyceride (1-18:1, 2-18:1) [cytoplasm] <-> diglyceride (1-18:1, 2-18:1) [lipid particle]

850. H2O transport, cytoplasm-vacuolar membrane (r_3648)
   H2O [cytoplasm] <-> H2O [vacuolar membrane]

851. phosphate transport, cytoplasm-vacuolar membrane (r_3649)
   phosphate [cytoplasm] <-> phosphate [vacuolar membrane]
   Genes: PHO91 [YNR013C]

852. H+ transport, cytoplasm-vacuolar membrane (r_3650)
   H+ [cytoplasm] <-> H+ [vacuolar membrane]

853. ATP transport, cytoplasm-vacuolar membrane (r_3651)
   ATP [cytoplasm] <-> ATP [vacuolar membrane]

854. ADP transport, cytoplasm-vacuolar membrane (r_3652)
   ADP [cytoplasm] <-> ADP [vacuolar membrane]

855. carbon dioxide transport, cytoplasm-vacuolar membrane (r_3653)
   CO2 [cytoplasm] <-> CO2 [vacuolar membrane]

856. 1-phosphatidyl-1D-myo-inositol 3,5-bisphosphate (1-16:0, 2-16:1) transport, vacuolar membrane-cytoplasm (r_3654)
   1-phosphatidyl-1D-myo-inositol 3,5-bisphosphate (1-16:0, 2-16:1) [vacuolar membrane] <-> 1-phosphatidyl-1D-myo-inositol 3,5-bisphosphate (1-16:0, 2-16:1) [cytoplasm]

857. 1-phosphatidyl-1D-myo-inositol 3,5-bisphosphate (1-16:1, 2-16:1) transport, vacuolar membrane-cytoplasm (r_3655)
   1-phosphatidyl-1D-myo-inositol 3,5-bisphosphate (1-16:1, 2-16:1) [vacuolar membrane] <-> 1-phosphatidyl-1D-myo-inositol 3,5-bisphosphate (1-16:1, 2-16:1) [cytoplasm]

858. 1-phosphatidyl-1D-myo-inositol 3,5-bisphosphate (1-18:0, 2-16:1) transport, vacuolar membrane-cytoplasm (r_3656)
   1-phosphatidyl-1D-myo-inositol 3,5-bisphosphate (1-18:0, 2-16:1) [vacuolar membrane] <-> 1-phosphatidyl-1D-myo-inositol 3,5-bisphosphate (1-18:0, 2-16:1) [cytoplasm]

859. 1-phosphatidyl-1D-myo-inositol 3,5-bisphosphate (1-18:1, 2-16:1) transport, vacuolar membrane-cytoplasm (r_3657)
   1-phosphatidyl-1D-myo-inositol 3,5-bisphosphate (1-18:1, 2-16:1) [vacuolar membrane] <-> 1-phosphatidyl-1D-myo-inositol 3,5-bisphosphate (1-18:1, 2-16:1) [cytoplasm]

860. 1-phosphatidyl-1D-myo-inositol 3,5-bisphosphate (1-16:0, 2-18:1) transport, vacuolar membrane-cytoplasm (r_3658)
   1-phosphatidyl-1D-myo-inositol 3,5-bisphosphate (1-16:0, 2-18:1) [vacuolar membrane] <-> 1-phosphatidyl-1D-myo-inositol 3,5-bisphosphate (1-16:0, 2-18:1) [cytoplasm]

861. 1-phosphatidyl-1D-myo-inositol 3,5-bisphosphate (1-16:1, 2-18:1) transport, vacuolar membrane-cytoplasm (r_3659)
   1-phosphatidyl-1D-myo-inositol 3,5-bisphosphate (1-16:1, 2-18:1) [vacuolar membrane] <-> 1-phosphatidyl-1D-myo-inositol 3,5-bisphosphate (1-16:1, 2-18:1) [cytoplasm]

862. 1-phosphatidyl-1D-myo-inositol 3,5-bisphosphate (1-18:0, 2-18:1) transport, vacuolar membrane-cytoplasm (r_3660)
   1-phosphatidyl-1D-myo-inositol 3,5-bisphosphate (1-18:0, 2-18:1) [vacuolar membrane] <-> 1-phosphatidyl-1D-myo-inositol 3,5-bisphosphate (1-18:0, 2-18:1) [cytoplasm]

863. 1-phosphatidyl-1D-myo-inositol 3,5-bisphosphate (1-18:1, 2-18:1) transport, vacuolar membrane-cytoplasm (r_3661)
   1-phosphatidyl-1D-myo-inositol 3,5-bisphosphate (1-18:1, 2-18:1) [vacuolar membrane] <-> 1-phosphatidyl-1D-myo-inositol 3,5-bisphosphate (1-18:1, 2-18:1) [cytoplasm]

864. H2O transport, cytoplasm-Golgi membrane (r_3662)
   H2O [cytoplasm] <-> H2O [Golgi membrane]

865. phosphate transport, cytoplasm-Golgi membrane (r_3663)
   phosphate [cytoplasm] <-> phosphate [Golgi membrane]

866. H+ transport, cytoplasm-Golgi membrane (r_3664)
   H+ [cytoplasm] <-> H+ [Golgi membrane]

867. carbon dioxide transport, cytoplasm-Golgi membrane (r_3665)
   CO2 [cytoplasm] <-> CO2 [Golgi membrane]

868. ATP transport, cytoplasm-Golgi membrane (r_3666)
   ATP [cytoplasm] <-> ATP [Golgi membrane]

869. ADP transport, cytoplasm-Golgi membrane (r_3667)
   ADP [cytoplasm] <-> ADP [Golgi membrane]

870. H2O transport, cytoplasm-mitochondrial membrane (r_3668)
   H2O [cytoplasm] <-> H2O [mitochondrial membrane]

871. carbon dioxide transport, cytoplasm-mitochondrial membrane (r_3669)
   CO2 [cytoplasm] <-> CO2 [mitochondrial membrane]

872. palmitoleoyl-CoA transport, cytoplasm-mitochondrial membrane (r_3670)
   palmitoleoyl-CoA(4-) [cytoplasm] <-> palmitoleoyl-CoA(4-) [mitochondrial membrane]

873. oleoyl-CoA transport, cytoplasm-mitochondrial membrane (r_3671)
   oleoyl-CoA [cytoplasm] <-> oleoyl-CoA [mitochondrial membrane]

874. coenzyme A transport, mitochondrial membrane-cytoplasm (r_3680)
   CoA [mitochondrial membrane] <-> CoA [cytoplasm]
   Genes: LEU5 [YHR002W]

875. TAG (1-16:0, 2-16:1, 3-16:0) transport, ER membrane-lipid particle (r_3685)
   triglyceride (1-16:0, 2-16:1, 3-16:0) [endoplasmic reticulum membrane] <-> triglyceride (1-16:0, 2-16:1, 3-16:0) [lipid particle]

876. TAG (1-16:0, 2-16:1, 3-16:1) transport, ER membrane-lipid particle (r_3686)
   triglyceride (1-16:0, 2-16:1, 3-16:1) [endoplasmic reticulum membrane] <-> triglyceride (1-16:0, 2-16:1, 3-16:1) [lipid particle]

877. TAG (1-16:0, 2-16:1, 3-18:0) transport, ER membrane-lipid particle (r_3687)
   triglyceride (1-16:0, 2-16:1, 3-18:0) [endoplasmic reticulum membrane] <-> triglyceride (1-16:0, 2-16:1, 3-18:0) [lipid particle]

878. TAG (1-16:0, 2-16:1, 3-18:1) transport, ER membrane-lipid particle (r_3688)
   triglyceride (1-16:0, 2-16:1, 3-18:1) [endoplasmic reticulum membrane] <-> triglyceride (1-16:0, 2-16:1, 3-18:1) [lipid particle]

879. TAG (1-16:1, 2-16:1, 3-16:0) transport, ER membrane-lipid particle (r_3689)
   triglyceride (1-16:1, 2-16:1, 3-16:0) [endoplasmic reticulum membrane] <-> triglyceride (1-16:1, 2-16:1, 3-16:0) [lipid particle]

880. TAG (1-16:1, 2-16:1, 3-16:1) transport, ER membrane-lipid particle (r_3690)
   triglyceride (1-16:1, 2-16:1, 3-16:1) [endoplasmic reticulum membrane] <-> triglyceride (1-16:1, 2-16:1, 3-16:1) [lipid particle]

881. TAG (1-16:1, 2-16:1, 3-18:0) transport, ER membrane-lipid particle (r_3691)
   triglyceride (1-16:1, 2-16:1, 3-18:0) [endoplasmic reticulum membrane] <-> triglyceride (1-16:1, 2-16:1, 3-18:0) [lipid particle]

882. TAG (1-16:1, 2-16:1, 3-18:1) transport, ER membrane-lipid particle (r_3692)
   triglyceride (1-16:1, 2-16:1, 3-18:1) [endoplasmic reticulum membrane] <-> triglyceride (1-16:1, 2-16:1, 3-18:1) [lipid particle]

883. TAG (1-18:0, 2-16:1, 3-16:0) transport, ER membrane-lipid particle (r_3693)
   triglyceride (1-18:0, 2-16:1, 3-16:0) [endoplasmic reticulum membrane] <-> triglyceride (1-18:0, 2-16:1, 3-16:0) [lipid particle]

884. TAG (1-18:0, 2-16:1, 3-16:1) transport, ER membrane-lipid particle (r_3694)
   triglyceride (1-18:0, 2-16:1, 3-16:1) [endoplasmic reticulum membrane] <-> triglyceride (1-18:0, 2-16:1, 3-16:1) [lipid particle]

885. TAG (1-18:0, 2-16:1, 3-18:0) transport, ER membrane-lipid particle (r_3695)
   triglyceride (1-18:0, 2-16:1, 3-18:0) [endoplasmic reticulum membrane] <-> triglyceride (1-18:0, 2-16:1, 3-18:0) [lipid particle]

886. TAG (1-18:0, 2-16:1, 3-18:1) transport, ER membrane-lipid particle (r_3696)
   triglyceride (1-18:0, 2-16:1, 3-18:1) [endoplasmic reticulum membrane] <-> triglyceride (1-18:0, 2-16:1, 3-18:1) [lipid particle]

887. TAG (1-18:1, 2-16:1, 3-16:0) transport, ER membrane-lipid particle (r_3697)
   triglyceride (1-18:1, 2-16:1, 3-16:0) [endoplasmic reticulum membrane] <-> triglyceride (1-18:1, 2-16:1, 3-16:0) [lipid particle]

888. TAG (1-18:1, 2-16:1, 3-16:1) transport, ER membrane-lipid particle (r_3698)
   triglyceride (1-18:1, 2-16:1, 3-16:1) [endoplasmic reticulum membrane] <-> triglyceride (1-18:1, 2-16:1, 3-16:1) [lipid particle]

889. TAG (1-18:1, 2-16:1, 3-18:0) transport, ER membrane-lipid particle (r_3699)
   triglyceride (1-18:1, 2-16:1, 3-18:0) [endoplasmic reticulum membrane] <-> triglyceride (1-18:1, 2-16:1, 3-18:0) [lipid particle]

890. TAG (1-18:1, 2-16:1, 3-18:1) transport, ER membrane-lipid particle (r_3700)
   triglyceride (1-18:1, 2-16:1, 3-18:1) [endoplasmic reticulum membrane] <-> triglyceride (1-18:1, 2-16:1, 3-18:1) [lipid particle]

891. TAG (1-16:0, 2-18:1, 3-16:0) transport, ER membrane-lipid particle (r_3701)
   triglyceride (1-16:0, 2-18:1, 3-16:0) [endoplasmic reticulum membrane] <-> triglyceride (1-16:0, 2-18:1, 3-16:0) [lipid particle]

892. TAG (1-16:0, 2-18:1, 3-16:1) transport, ER membrane-lipid particle (r_3702)
   triglyceride (1-16:0, 2-18:1, 3-16:1) [endoplasmic reticulum membrane] <-> triglyceride (1-16:0, 2-18:1, 3-16:1) [lipid particle]

893. TAG (1-16:0, 2-18:1, 3-18:0) transport, ER membrane-lipid particle (r_3703)
   triglyceride (1-16:0, 2-18:1, 3-18:0) [endoplasmic reticulum membrane] <-> triglyceride (1-16:0, 2-18:1, 3-18:0) [lipid particle]

894. TAG (1-16:0, 2-18:1, 3-18:1) transport, ER membrane-lipid particle (r_3704)
   triglyceride (1-16:0, 2-18:1, 3-18:1) [endoplasmic reticulum membrane] <-> triglyceride (1-16:0, 2-18:1, 3-18:1) [lipid particle]

895. TAG (1-16:1, 2-18:1, 3-16:0) transport, ER membrane-lipid particle (r_3705)
   triglyceride (1-16:1, 2-18:1, 3-16:0) [endoplasmic reticulum membrane] <-> triglyceride (1-16:1, 2-18:1, 3-16:0) [lipid particle]

896. TAG (1-16:1, 2-18:1, 3-16:1) transport, ER membrane-lipid particle (r_3706)
   triglyceride (1-16:1, 2-18:1, 3-16:1) [endoplasmic reticulum membrane] <-> triglyceride (1-16:1, 2-18:1, 3-16:1) [lipid particle]

897. TAG (1-16:1, 2-18:1, 3-18:0) transport, ER membrane-lipid particle (r_3707)
   triglyceride (1-16:1, 2-18:1, 3-18:0) [endoplasmic reticulum membrane] <-> triglyceride (1-16:1, 2-18:1, 3-18:0) [lipid particle]

898. TAG (1-16:1, 2-18:1, 3-18:1) transport, ER membrane-lipid particle (r_3708)
   triglyceride (1-16:1, 2-18:1, 3-18:1) [endoplasmic reticulum membrane] <-> triglyceride (1-16:1, 2-18:1, 3-18:1) [lipid particle]

899. TAG (1-18:0, 2-18:1, 3-16:0) transport, ER membrane-lipid particle (r_3709)
   triglyceride (1-18:0, 2-18:1, 3-16:0) [endoplasmic reticulum membrane] <-> triglyceride (1-18:0, 2-18:1, 3-16:0) [lipid particle]

900. TAG (1-18:0, 2-18:1, 3-16:1) transport, ER membrane-lipid particle (r_3710)
   triglyceride (1-18:0, 2-18:1, 3-16:1) [endoplasmic reticulum membrane] <-> triglyceride (1-18:0, 2-18:1, 3-16:1) [lipid particle]

901. TAG (1-18:0, 2-18:1, 3-18:0) transport, ER membrane-lipid particle (r_3711)
   triglyceride (1-18:0, 2-18:1, 3-18:0) [endoplasmic reticulum membrane] <-> triglyceride (1-18:0, 2-18:1, 3-18:0) [lipid particle]

902. TAG (1-18:0, 2-18:1, 3-18:1) transport, ER membrane-lipid particle (r_3712)
   triglyceride (1-18:0, 2-18:1, 3-18:1) [endoplasmic reticulum membrane] <-> triglyceride (1-18:0, 2-18:1, 3-18:1) [lipid particle]

903. TAG (1-18:1, 2-18:1, 3-16:0) transport, ER membrane-lipid particle (r_3713)
   triglyceride (1-18:1, 2-18:1, 3-16:0) [endoplasmic reticulum membrane] <-> triglyceride (1-18:1, 2-18:1, 3-16:0) [lipid particle]

904. TAG (1-18:1, 2-18:1, 3-16:1) transport, ER membrane-lipid particle (r_3714)
   triglyceride (1-18:1, 2-18:1, 3-16:1) [endoplasmic reticulum membrane] <-> triglyceride (1-18:1, 2-18:1, 3-16:1) [lipid particle]

905. TAG (1-18:1, 2-18:1, 3-18:0) transport, ER membrane-lipid particle (r_3715)
   triglyceride (1-18:1, 2-18:1, 3-18:0) [endoplasmic reticulum membrane] <-> triglyceride (1-18:1, 2-18:1, 3-18:0) [lipid particle]

906. TAG (1-18:1, 2-18:1, 3-18:1) transport, ER membrane-lipid particle (r_3716)
   triglyceride (1-18:1, 2-18:1, 3-18:1) [endoplasmic reticulum membrane] <-> triglyceride (1-18:1, 2-18:1, 3-18:1) [lipid particle]

907. ergosteryl palmitoleate transport, ER membrane-lipid particle (r_3721)
   ergosteryl palmitoleate [endoplasmic reticulum membrane] <-> ergosteryl palmitoleate [lipid particle]

908. ergosteryl oleate transport, ER membrane-lipid particle (r_3722)
   ergosteryl oleate [endoplasmic reticulum membrane] <-> ergosteryl oleate [lipid particle]

909. episteryl palmitoleate transport, ER membrane-lipid particle (r_3723)
   episteryl palmitoleate [endoplasmic reticulum membrane] <-> episteryl palmitoleate [lipid particle]

910. episteryl oleate transport, ER membrane-lipid particle (r_3724)
   episteryl oleate [endoplasmic reticulum membrane] <-> episteryl oleate [lipid particle]

911. fecosteryl palmitoleate transport, ER membrane-lipid particle (r_3725)
   fecosteryl palmitoleate [endoplasmic reticulum membrane] <-> fecosteryl palmitoleate [lipid particle]

912. fecosteryl oleate transport, ER membrane-lipid particle (r_3726)
   fecosteryl oleate [endoplasmic reticulum membrane] <-> fecosteryl oleate [lipid particle]

913. lanosteryl palmitoleate transport, ER membrane-lipid particle (r_3727)
   lanosteryl palmitoleate [endoplasmic reticulum membrane] <-> lanosteryl palmitoleate [lipid particle]

914. lanosteryl oleate transport, ER membrane-lipid particle (r_3728)
   lanosteryl oleate [endoplasmic reticulum membrane] <-> lanosteryl oleate [lipid particle]

915. zymosteryl palmitoleate transport, ER membrane-lipid particle (r_3729)
   zymosteryl palmitoleate [endoplasmic reticulum membrane] <-> zymosteryl palmitoleate [lipid particle]

916. zymosteryl oleate transport, ER membrane-lipid particle (r_3730)
   zymosteryl oleate [endoplasmic reticulum membrane] <-> zymosteryl oleate [lipid particle]

917. phosphatidylcholine (1-16:0, 2-16:1) transport, ER membrane-lipid particle (r_3731)
   phosphatidylcholine (1-16:0, 2-16:1) [endoplasmic reticulum membrane] <-> phosphatidylcholine (1-16:0, 2-16:1) [lipid particle]

918. phosphatidylcholine (1-16:1, 2-16:1) transport, ER membrane-lipid particle (r_3732)
   phosphatidylcholine (1-16:1, 2-16:1) [endoplasmic reticulum membrane] <-> phosphatidylcholine (1-16:1, 2-16:1) [lipid particle]

919. phosphatidylcholine (1-18:0, 2-16:1) transport, ER membrane-lipid particle (r_3733)
   phosphatidylcholine (1-18:0, 2-16:1) [endoplasmic reticulum membrane] <-> phosphatidylcholine (1-18:0, 2-16:1) [lipid particle]

920. phosphatidylcholine (1-18:1, 2-16:1) transport, ER membrane-lipid particle (r_3734)
   phosphatidylcholine (1-18:1, 2-16:1) [endoplasmic reticulum membrane] <-> phosphatidylcholine (1-18:1, 2-16:1) [lipid particle]

921. phosphatidylcholine (1-16:0, 2-18:1) transport, ER membrane-lipid particle (r_3735)
   phosphatidylcholine (1-16:0, 2-18:1) [endoplasmic reticulum membrane] <-> phosphatidylcholine (1-16:0, 2-18:1) [lipid particle]

922. phosphatidylcholine (1-16:1, 2-18:1) transport, ER membrane-lipid particle (r_3736)
   phosphatidylcholine (1-16:1, 2-18:1) [endoplasmic reticulum membrane] <-> phosphatidylcholine (1-16:1, 2-18:1) [lipid particle]

923. phosphatidylcholine (1-18:0, 2-18:1) transport, ER membrane-lipid particle (r_3737)
   phosphatidylcholine (1-18:0, 2-18:1) [endoplasmic reticulum membrane] <-> phosphatidylcholine (1-18:0, 2-18:1) [lipid particle]

924. phosphatidylcholine (1-18:1, 2-18:1) transport, ER membrane-lipid particle (r_3738)
   phosphatidylcholine (1-18:1, 2-18:1) [endoplasmic reticulum membrane] <-> phosphatidylcholine (1-18:1, 2-18:1) [lipid particle]

925. 1-acylglycerophosphocholine (16:0) transport, ER membrane-lipid particle (r_3747)
   1-acylglycerophosphocholine (16:0) [endoplasmic reticulum membrane] <-> 1-acylglycerophosphocholine (16:0) [lipid particle]

926. 1-acylglycerophosphocholine (16:1) transport, ER membrane-lipid particle (r_3748)
   1-acylglycerophosphocholine (16:1) [endoplasmic reticulum membrane] <-> 1-acylglycerophosphocholine (16:1) [lipid particle]

927. 1-acylglycerophosphocholine (18:0) transport, ER membrane-lipid particle (r_3749)
   1-acylglycerophosphocholine (18:0) [endoplasmic reticulum membrane] <-> 1-acylglycerophosphocholine (18:0) [lipid particle]

928. 1-acylglycerophosphocholine (18:1) transport, ER membrane-lipid particle (r_3750)
   1-acylglycerophosphocholine (18:1) [endoplasmic reticulum membrane] <-> 1-acylglycerophosphocholine (18:1) [lipid particle]

929. 1-acylglycerophosphoethanolamine (16:0) transport, ER membrane-lipid particle (r_3751)
   1-acylglycerophosphoethanolamine (16:0) [endoplasmic reticulum membrane] <-> 1-acylglycerophosphoethanolamine (16:0) [lipid particle]

930. 1-acylglycerophosphoethanolamine (16:1) transport, ER membrane-lipid particle (r_3752)
   1-acylglycerophosphoethanolamine (16:1) [endoplasmic reticulum membrane] <-> 1-acylglycerophosphoethanolamine (16:1) [lipid particle]

931. 1-acylglycerophosphoethanolamine (18:0) transport, ER membrane-lipid particle (r_3753)
   1-acylglycerophosphoethanolamine (18:0) [endoplasmic reticulum membrane] <-> 1-acylglycerophosphoethanolamine (18:0) [lipid particle]

932. 1-acylglycerophosphoethanolamine (18:1) transport, ER membrane-lipid particle (r_3754)
   1-acylglycerophosphoethanolamine (18:1) [endoplasmic reticulum membrane] <-> 1-acylglycerophosphoethanolamine (18:1) [lipid particle]